KBase model GCF_000199675.1: Peptidoglycan biosynthesis
Organism: Anaerolinea thermophila UNI-1
7 reactions and 4 genes.
The model file names no subsystems; reactions are grouped by the subsystem or pathway that their identifiers have in BiGG, VMH, KEGG or MetaCyc, so a group may be only a fragment of its pathway.

1. Undecaprenyl-diphosphate phosphohydrolase, EC 3.6.1.27
   H2O + Bactoprenyl diphosphate → Phosphate + 2 H+ + Undecaprenylphosphate  (cytosol)
   Genes: ANT_RS06545

2. UDPMurAc(oyl-L-Ala-D-gamma-Glu-L-Lys-D-Ala-D-Ala):undecaprenyl-phosphate phospho-N-acetylmuramoyl-pentapeptide-transferase, EC 2.7.8.13
   Undecaprenylphosphate + UDPMurAc(oyl-L-Ala-D-gamma-Glu-L-Lys-D-Ala-D-Ala) ⇌ UMP + MurAc(oyl-L-Ala-D-gamma-Glu-L-Lys-D-Ala-D-Ala)-diphospho- undecaprenol  (cytosol)
   Genes: ANT_RS11660

3. UDP-N-acetylmuramoyl-L-alanyl-gamma-D-glutamyl-meso-2,6-diaminopimeloyl-D-alanyl-D-alanine:undecaprenyl-phosphate phospho-N-acetylmuramoyl-pentapeptide-transferase, EC 2.7.8.13
   Undecaprenylphosphate + UDP-N-acetylmuramoyl-L-alanyl-D-glutamyl-6-carboxy-L-lysyl-D-alanyl- D-alanine ⇌ UMP + Undecaprenyl-diphospho-N-acetylmuramoyl-L-alanyl-D-glutamyl-meso-2-6-diaminopimeloyl-D-alanyl-D-alanine  (cytosol)
   Genes: ANT_RS11660

4. UDP-N-acetyl-D-glucosamine:undecaprenyl-diphospho-N-acetylmuramoyl-L-alanyl-gamma-D-glutamyl-meso-2,6-diaminopimeloyl-D-alanyl-D-alanine 4-beta-N-acetylglucosaminlytransferase, EC 2.4.1.227
   UDP-N-acetylglucosamine + Undecaprenyl-diphospho-N-acetylmuramoyl-L-alanyl-D-glutamyl-meso-2-6-diaminopimeloyl-D-alanyl-D-alanine ⇌ UDP + Undecaprenyl-diphospho-N-acetylmuramoyl--N-acetylglucosamine-L-ala-D-glu-meso-2-6-diaminopimeloyl-D-ala-D-ala  (cytosol)
   Genes: ANT_RS11675

5. Undecaprenyl-diphospho-N-acetylmuramoyl-(N-acetylglucosamine)-, EC 6.3.1.2
   ATP + NH3 + Undecaprenyl-diphospho-N-acetylmuramoyl--N-acetylglucosamine-L-ala-D-glu-meso-2-6-diaminopimeloyl-D-ala-D-ala → ADP + Phosphate + H+ + Undecaprenyl-diphospho-N-acetylmuramoyl-(N-acetylglucosamine)-L-alanyl-D-glutaminyl-meso-2,6-diaminopimeloyl-D-alanyl-D-alanine  (cytosol)
   Genes: ANT_RS06525

6. UDP-N-acetyl-D-glucosamine:N-acetyl-alpha-D-muramyl(oyl-L-Ala-gamma-D-Glu-L-Lys-D-Ala-D-Ala)-diphosphoundecaprenol 4-beta-N-acetylglucosaminlytransferase, EC 2.4.1.227
   UDP-N-acetylglucosamine + MurAc(oyl-L-Ala-D-gamma-Glu-L-Lys-D-Ala-D-Ala)-diphospho- undecaprenol ⇌ UDP + Undecaprenyl-diphospho-N-acetylmuramoyl-(N-acetylglucosamine)-L-alanyl-gamma-D-glutamyl-L-lysyl-D-alanyl-D-alanine  (cytosol)
   Genes: ANT_RS11675

7. Undecaprenyl-diphospho-N-acetylmuramoyl-(N-acetylglucosamine)-L-alanyl-gamma-D-glutamyl-L-lysyl-D-alanyl-D-alanine:ammonia ligase (ADP-forming), EC 6.3.5.-
   ATP + NH3 + Undecaprenyl-diphospho-N-acetylmuramoyl-(N-acetylglucosamine)-L-alanyl-gamma-D-glutamyl-L-lysyl-D-alanyl-D-alanine → ADP + Phosphate + H+ + Undecaprenyl-diphospho-N-acetylmuramoyl-(N-acetylglucosamine)-L-alanyl-D-isoglutaminyl-L-lysyl-D-alanyl-D-alanine  (cytosol)
   Genes: ANT_RS06525